One subsystem of EMBL GEMs Haemophilus sputorum CCUG 13788, a genome-scale metabolic model of Haemophilus sputorum CCUG 13788: 7 reactions and 7 genes.
The model file names no subsystems; reactions are grouped by the subsystem or pathway that their identifiers have in BiGG, VMH, KEGG or MetaCyc, so a group may be only a fragment of its pathway.

reaction | equation | compartment | EC | gene rule | PMID
Alanine racemase | L-Alanine <-> D-Alanine | cytosol | 5.1.1.1 | WP_007526386.1 | -
L-alanine transaminase | 2-Oxoglutarate + L-Alanine <-> L-Glutamate + Pyruvate | cytosol | 2.6.1.2 | WP_007526357.1 | -
Aspartate transaminase | 2-Oxoglutarate + L-Aspartate <-> L-Glutamate + Oxaloacetate | cytosol | 2.6.1.1 | WP_007525366.1 | -
Aspartate semialdehyde dehydrogenase  irreversible | 4-Phospho-L-aspartate + H+ + NADPH -> L-Aspartate 4-semialdehyde + NADP+ + Phosphate | cytosol | 1.2.1.11 | WP_010128225.1 | -
L-asparaginase | L-Asparagine + H2O -> L-Aspartate + Ammonium | cytosol | 3.5.1.38 | WP_007524612.1 | -
Asparagine synthetase | L-Aspartate + ATP + Ammonium -> AMP + L-Asparagine + H+ + Diphosphate | cytosol | 6.3.1.1 | WP_007525680.1 | -
L-aspartase | L-Aspartate -> Fumarate + Ammonium | cytosol | 4.3.1.1 | WP_007523636.1 | -

Genes: WP_007526386.1, WP_007526357.1, WP_010128225.1, WP_007524612.1, WP_007525680.1, WP_007523636.1, WP_007525366.1

Subsystem: Alanine and Aspartate Metabolism